Latilactobacillus_sakei_ELA214391__testmultiplegenomes_RAST_fbamodel_SEED_model (TheMEMOLab/SalmonMicrobialGenomeAtlas_SMGA): Carbon fixation in photosynthetic organisms
Organism: Latilactobacillus sakei
3 reactions and 2 genes.
The model file names no subsystems; reactions are grouped by the subsystem or pathway that their identifiers have in BiGG, VMH, KEGG or MetaCyc, so a group may be only a fragment of its pathway.

reaction | equation | compartment | EC | gene rule | PMID
rxn01334_c0: Sedoheptulose 1,7-bisphosphate D-glyceraldehyde-3-phosphate-lyase | Sedoheptulose 1,7-bisphosphate <=> Glycerone-phosphate + D-Erythrose4-phosphate | cytosol_0 | 4.1.2.-, 4.1.2.13 | Latilactobacillus_sakei_ELA214391__testmultiplegenomes.RAST.CDS.1640 | -
rxn00548_c0: D fructose 6 phosphate D erythrose 4 phosphate lyase adding phosphate acetyl phosphate forming | Phosphate + D-fructose-6-phosphate <=> H2O + Acetylphosphate + D-Erythrose4-phosphate | cytosol_0 | 4.1.2.22 | Latilactobacillus_sakei_ELA214391__testmultiplegenomes.RAST.CDS.321 | -
rxn01345_c0: Sedoheptulose 1,7-bisphosphate 1-phosphohydrolase | H2O + Sedoheptulose 1,7-bisphosphate => Sedoheptulose7-phosphate + Phosphate | cytosol_0 | 3.1.3.11, 3.1.3.37 | unknown gene | -

Genes: Latilactobacillus_sakei_ELA214391__testmultiplegenomes.RAST.CDS.1640, Latilactobacillus_sakei_ELA214391__testmultiplegenomes.RAST.CDS.321